# Mycolic acid biosynthesis - Halomonas sp. FeN2
KEGG pathway hafn00074
Organism: Halomonas sp. FeN2 (Prokaryotes > Bacteria > other Gammaproteobacteria > Halomonas)
Projected from a reference pathway through KEGG orthologs, so not all of it need apply to this organism.
Only part of this genome's gene assignments is listed here.
Class: Metabolism > Lipid metabolism

Mycolic acids are alpha-alkyl, beta-hydroxy long-chain fatty acids, which are essential components of the cell walls of mycobacteria and related bacteria such as Nocardia and Rhodococcus. The structures of mycolic acids are composed of a meromycolic chain and an alpha-branch. Functional groups and carbon chain lengths vary depending on the genus, species and strain levels of bacteria. Corynebacteria also synthesize mycolic acids, called corynomycolic acids, which are shorter and less modified than mycobacterial mycolic acids. In mycobacteria, the biosynthetic pathway starts with de novo synthesis and elongation of fatty acids by FAS I and FAS II, respectively. FAS II products undergo further elongation, desaturation and modification to produce meromycolic acids, while carboxylation of very-long-chain acyl-CoA further elongated by FAS I yields carboxyacyl-CoA (alpha-branch). Mycolic beta-ketoester formed by condensation of the activated meromycolic chain and the carboxylated acyl chain, upon reduction, leads to the mature mycolate, TMM (trehalose monomycolate). Mycolyltransferase (Ag85) then catalyzes the transfer of a mycolate from TMM to the cell wall arabinogalactan and to other TMMs to form mAGP and TDM (trehalose dimycolate), respectively.

## Reactions
  Malonyl-CoA + Acyl-carrier protein => Malonyl-[acyl-carrier protein]. Malonyl-CoA + Acyl-carrier protein <=> CoA + Malonyl-[acyl-carrier protein] (R01626, EC 2.3.1.39). Catalysed by [acyl-carrier-protein] S-malonyltransferase: fabD (KF947_20260).
  Apo-[acyl-carrier protein] => Acyl-carrier protein. CoA + Apo-[acyl-carrier protein] <=> Adenosine 3',5'-bisphosphate + Acyl-carrier protein (R01625, EC 2.7.8.7). Catalysed by holo-[acyl-carrier protein] synthase: KF947_20490.
